bin15_IDBA_re-assembly_contigs.fa_assembly.RAST.mdl (vicru93/Community-scale-metabolic-modelling-in-AD): Amino sugar and nucleotide sugar metabolism
Organism: an organism or community that the file does not name
5 reactions and 5 genes.
The model file names no subsystems; reactions are grouped by the subsystem or pathway that their identifiers have in BiGG, VMH, KEGG or MetaCyc, so a group may be only a fragment of its pathway.

reaction | equation | compartment | EC | gene rule | PMID
UDP-N-acetylmuramate:NADP+ oxidoreductase | NADP + UDP-MurNAc <=> NADPH + H+ + UDP-N-acetylglucosamine enolpyruvate | cytosol | 1.3.1.98, 1.1.1.158 | (bin15_IDBA_re-assembly_contigs.fa_assembly.RAST.CDS.396_mRNA and bin15_IDBA_re-assembly_contigs.fa_assembly.RAST.CDS.396) or bin15_IDBA_re-assembly_contigs.fa_assembly.RAST.CDS.396 | -
D-Glucosamine 1-phosphate 1,6-phosphomutase | D-Glucosamine phosphate => D-Glucosamine1-phosphate | cytosol | 5.4.2.10 | - | -
Acetyl-CoA:D-glucosamine-1-phosphate N-acetyltransferase | Acetyl-CoA + D-Glucosamine1-phosphate => CoA + H+ + N-Acetyl-D-glucosamine1-phosphate | cytosol | 2.3.1.157 | bin15_IDBA_re-assembly_contigs.fa_assembly.RAST.CDS.247 | -
UTP:N-acetyl-alpha-D-glucosamine-1-phosphate uridylyltransferase | UTP + N-Acetyl-D-glucosamine1-phosphate => PPi + UDP-N-acetylglucosamine | cytosol | 2.7.7.23 | bin15_IDBA_re-assembly_contigs.fa_assembly.RAST.CDS.247 | -
Phosphoenolpyruvate:UDP-N-acetyl-D-glucosamine 1-carboxyvinyl-transferase | UDP-N-acetylglucosamine + Phosphoenolpyruvate => Phosphate + UDP-N-acetylglucosamine enolpyruvate | cytosol | 2.5.1.7 | bin15_IDBA_re-assembly_contigs.fa_assembly.RAST.CDS.747 and bin15_IDBA_re-assembly_contigs.fa_assembly.RAST.CDS.747_mRNA | -

Genes: bin15_IDBA_re-assembly_contigs.fa_assembly.RAST.CDS.396_mRNA, bin15_IDBA_re-assembly_contigs.fa_assembly.RAST.CDS.396, bin15_IDBA_re-assembly_contigs.fa_assembly.RAST.CDS.747, bin15_IDBA_re-assembly_contigs.fa_assembly.RAST.CDS.747_mRNA, bin15_IDBA_re-assembly_contigs.fa_assembly.RAST.CDS.247